Fructose and mannose metabolism in Escherichia coli O26 H11 str CVM10026
Subsystem of AGORA2 Escherichia coli O26 H11 str CVM10026, a genome-scale metabolic model of Escherichia coli O26 H11 str CVM10026, version 2.01. It holds 19 reactions and 19 genes.

reaction | equation | compartment | EC | gene rule | PMID
D-Fructose 1-Phosphate D-Glyceraldehyde-3-Phosphate-Lyase | D-Fructose 1-phosphate <=> Dihydroxyacetone phosphate + D-Glyceraldehyde | cytosol | 4.1.2.13 | BC59_RS34760 or BC59_RS23870 | -
L-fuculose 1-phosphate aldolase | L-Fuculose 1-phosphate <=> Dihydroxyacetone phosphate + (S)-lactaldehyde | cytosol | 4.1.2.17 | BC59_RS25875 | -
Rhamnulose-1-phosphate aldolase | L-Rhamnulose 1-phosphate <=> Dihydroxyacetone phosphate + (S)-lactaldehyde | cytosol | 4.1.2.19 | BC59_RS17005 | -
L-fucose isomerase | L-fucose <=> L-fuculose | cytosol | 5.3.1.25 | BC59_RS25885 | -
L-fuculokinase | ATP + L-fuculose => ADP + L-Fuculose 1-phosphate + H+ | cytosol | 2.7.1.51 | BC59_RS25890 | -
Hexokinase (D-Mannose:ATP) | ATP + D-Mannose => ADP + H+ + D-Mannose 6-phosphate | cytosol | 2.7.1.1, 2.7.1.7 | - | -
Mannose-6-Phosphate Isomerase | D-Mannose 6-phosphate <=> D-Fructose 6-phosphate | cytosol | 5.3.1.8 | BC59_RS10210 or BC59_RS20765 | -
mannitol-1-phosphate 5-dehydrogenase | D-Mannitol 1-phosphate + NAD+ <=> D-Fructose 6-phosphate + H+ + NADH | cytosol | 1.1.1.17 | BC59_RS29690 | -
sorbitol-6-phosphate dehydrogenase | NAD+ + D-Sorbitol 6-phosphate <=> D-Fructose 6-phosphate + H+ + NADH | cytosol | 1.1.1.140 | BC59_RS11310 or BC59_RS09670 | -
Phosphomannomutase | D-Mannose 1-phosphate <=> D-Mannose 6-phosphate | cytosol | 5.4.2.8 | BC59_RS10215 | -
Mannose-1-Phosphate Guanylyltransferase (GDP) | GDP + H+ + D-Mannose 1-phosphate => GDP-alpha-D-mannose(2-) + phosphate | cytosol | 2.7.7.22 | BC59_RS10210 | -
GDP-D-Mannose Dehydratase | GDP-alpha-D-mannose(2-) => GDP-4-dehydro-6-deoxy-alpha-D-mannose(2-) + H2O | cytosol | 4.2.1.47 | BC59_RS10190 | -
GDP-L-Fucose Synthase | GDP-4-dehydro-6-deoxy-alpha-D-mannose(2-) + H+ + NADPH => GDP-L-fucose(2-) + NADP+ | cytosol | 1.1.1.271 | BC59_RS10195 | -
Alpha-galactosidase (EC 3.2.1.22) | H2O + mannotriose (beta-1,4) <=> D-Galactose + Melibiose | cytosol | 3.2.1.22 | BC59_RS21400 | -
L-rhamnose isomerase | L-Rhamnose <=> L-Rhamnulose | cytosol | 5.3.1.14 | BC59_RS17000 | -
rhamnulokinase | ATP + L-Rhamnulose => ADP + H+ + L-Rhamnulose 1-phosphate | cytosol | 2.7.1.5 | BC59_RS16995 | -
L-sorbose 1-phosphate reductase | NADPH + L-Sorbose 1-phosphate <=> NADP+ + D-Sorbitol 6-phosphate | cytosol | 1.1.1.- | BC59_RS09645 | -
xylose isomerase | D-glucose <=> D-Fructose | cytosol | 5.3.1.5 | BC59_RS11680 | -
Hexokinase (D-Fructose:ATP) | ATP + D-Fructose => ADP + D-Fructose 6-phosphate + H+ | cytosol | 2.7.1.1, 2.7.1.4 | - | -